HS (PaulineGHG/aucomana): xyloglucan degradation II (exoglucanase)
Organism: an organism or community that the file does not name
4 reactions and 4 genes.

1. xyloglucan XXLG oligosaccharide β-galactosidase (RXN-12398)
   XXLG xyloglucan oligosaccharide + H2O -> Galactose + XXXG xyloglucan oligosaccharide  (cytosol)
   Genes: (CP000802_1_0408) or (CP000802_1_3257) or (CP000802_1_3256)

2. xyloglucan XLXG oligosaccharide β-galactosidase (RXN-12399)
   XLXG xyloglucan oligosaccharide + H2O -> XXXG xyloglucan oligosaccharide + Galactose  (cytosol)
   Genes: (CP000802_1_3256) or (CP000802_1_0408) or (CP000802_1_3257)

3. xyloglucan XLLG oligosaccharide β-galactosidase (RXN-12400)
   XLLG xyloglucan oligosaccharide + 2 H2O -> XXXG xyloglucan oligosaccharide + 2 Galactose  (cytosol)
   Genes: (CP000802_1_3256) or (CP000802_1_0408) or (CP000802_1_3257)

4. alpha-xylosidase (RXN-12402)
   isoprimeverose + H2O -> D-glucopyranose + α-D-xylopyranose  (cytosol)
   Genes: CP000802_1_3868